One subsystem of AGORA2 Moraxella catarrhalis BC7, a genome-scale metabolic model of Moraxella catarrhalis BC7, version 2.01: 6 reactions and 7 genes.
Reactions are grouped by the subsystem they have in other AGORA2 strains.

1. Inositol-1, 4, 5-Trisphosphate 3-Kinase
   ATP + 1D-myo-inositol 1,4,5-trisphosphate(6-) -> ADP + proton + 1D-myo-inositol 1,3,4,5-tetrakisphosphate(8-)  (cytoplasm)
   Genes: E9S_RS05170 or WP_003669746.1

2. Myo-Inositol 1-Phosphatase, EC 3.1.3.25
   Water + 1D-myo-inositol 1-phosphate(2-) -> myo-inositol + hydrogenphosphate  (cytoplasm)
   Genes: E9S_RS07155

3. Myo-Inositol 3-Phosphatase, EC 3.1.3.25
   Water + 1D-myo-inositol 3-phosphate(2-) -> myo-inositol + hydrogenphosphate  (cytoplasm)
   Genes: E9S_RS07155

4. Myo-Inositol 4-Phosphatase, EC 3.1.3.25
   Water + 1D-myo-inositol 4-phosphate(2-) -> myo-inositol + hydrogenphosphate  (cytoplasm)
   Genes: E9S_RS07155

5. myo-Inositol-hexakisphosphate 6-phosphohydrolase
   Water + myo-inositol hexakisphosphate(12-) <-> myo-inositol 1,3,4,5,6-pentakisphosphate(10-) + hydrogenphosphate  (cytoplasm)
   Genes: E9S_RS05910 or E9S_RS01825 or E9S_RS02850

6. ATP:1-phosphatidyl-1D-myo-inositol-4-phosphate 5-phosphotransferase
   ATP + 1-phosphatidyl-1D-myo-inositol 4-phosphate(3-) <-> ADP + proton + phosphatidylinositol 4,5-bisphosphate  (cytoplasm)
   Genes: WP_003657653.1

Subsystem: Inositol phosphate metabolism